One subsystem of Lactobacillus paraplantarum L-ZS9 (Tjmoutinho/Lactobacillus), a genome-scale metabolic model of Lactiplantibacillus paraplantarum: 46 reactions and 39 genes.
The model file names no subsystems; reactions are grouped by the subsystem or pathway that their identifiers have in BiGG, VMH, KEGG or MetaCyc, so a group may be only a fragment of its pathway.

1. ATP phosphohydrolase (protein-secreting), EC 3.6.1.15, 3.6.1.3, 3.6.1.5
   H2O + ATP => ADP + Phosphate + H+  (cytosol)
   Genes: 60520_._3_._peg_._1031 or 60520_._3_._peg_._1793

2. ATP:adenylylsulfate 3'-phosphotransferase, EC 2.7.1.25
   ATP + APS <=> ADP + 3-phosphoadenylylsulfate + H+  (cytosol)
   Genes: 60520_._3_._peg_._587

3. guanosine-3',5'-bis(diphosphate) 3'-diphosphohydrolase, EC 3.1.7.2
   H2O + Guanosine 3',5'-bis(diphosphate) => PPi + GDP  (cytosol)
   Genes: 60520_._3_._peg_._1615

4. ATP:AMP phosphotransferase, EC 2.7.4.3
   ATP + AMP + H+ <=> 2 ADP  (cytosol)
   Genes: 60520_._3_._peg_._1949

5. 2'-Deoxyguanosine 5'-triphosphate:oxydized-thioredoxin 2'-oxidoreductase, EC 1.17.4.2
   GTP + trdrd => H2O + dGTP + trdox  (cytosol)
   Genes: 60520_._3_._peg_._340

6. ATP:dGDP phosphotransferase, EC 2.7.4.6
   ATP + dGDP <=> ADP + dGTP  (cytosol)
   Genes: 60520_._3_._peg_._695

7. ATP:deoxyguanosine 5'-phosphotransferase, EC 2.7.1.113
   ATP + Deoxyguanosine <=> ADP + H+ + dGMP  (cytosol)
   Genes: ((60520_._3_._peg_._1914 or 60520_._3_._peg_._767) and (60520_._3_._peg_._1914 or 60520_._3_._peg_._767)) or (60520_._3_._peg_._1914 or 60520_._3_._peg_._767)

8. ATP:(d)GMP phosphotransferase, EC 2.7.4.12, 2.7.4.8
   ATP + H+ + dGMP <=> ADP + dGDP  (cytosol)
   Genes: 60520_._3_._peg_._2387 or 60520_._3_._peg_._2387

9. Adenosine ribohydrolase, EC 3.2.2.1, 3.2.2.7, 3.2.2.8
   H2O + Adenosine <=> D-Ribose + Adenine  (cytosol)
   Genes: 60520_._3_._peg_._2842

10. Xanthosine ribohydrolase, EC 3.2.2.1, 3.2.2.8
   H2O + Xanthosine <=> D-Ribose + XAN  (cytosol)
   Genes: 60520_._3_._peg_._2842

11. Inosine ribohydrolase, EC 3.2.2.1, 3.2.2.2, 3.2.2.8
   H2O + Inosine <=> D-Ribose + HYXN  (cytosol)
   Genes: 60520_._3_._peg_._2842

12. Guanosine ribohydrolase, EC 3.2.2.1, 3.2.2.8
   H2O + Guanosine <=> D-Ribose + Guanine  (cytosol)
   Genes: 60520_._3_._peg_._2842

13. GMP:diphosphate 5-phospho-alpha-D-ribosyltransferase, EC 2.4.2.22, 2.4.2.7, 2.4.2.8
   PRPP + Guanine => PPi + H+ + GMP  (cytosol)
   Genes: 60520_._3_._peg_._1706

14. inosine-5'-phosphate:NADP+ oxidoreductase (aminating), EC 1.6.6.8, 1.7.1.7
   NADPH + 2 H+ + GMP => NADP + NH3 + IMP  (cytosol)
   Genes: 60520_._3_._peg_._1078

15. IMP:L-aspartate ligase (GDP-forming), EC 6.3.4.4
   GTP + L-Aspartate + IMP => Phosphate + GDP + 2 H+ + Adenylosuccinate  (cytosol)
   Genes: 60520_._3_._peg_._1079

16. N6-(1,2-dicarboxyethyl)AMP AMP-lyase (fumarate-forming), EC 4.3.2.2
   Adenylosuccinate <=> AMP + Fumarate  (cytosol)
   Genes: 60520_._3_._peg_._1080 or 60520_._3_._peg_._1080

17. 1-(5'-Phosphoribosyl)-5-amino-4-(N-succinocarboxamide)-imidazole AMP-lyase, EC 4.3.2.2
   SAICAR <=> H+ + Fumarate + AICAR  (cytosol)
   Genes: 60520_._3_._peg_._1080 or 60520_._3_._peg_._1080

18. 10-Formyltetrahydrofolate:5'-phosphoribosyl-5-amino-4-imidazolecarboxamide formyltransferase, EC 2.1.2.3
   10-Formyltetrahydrofolate + AICAR <=> Tetrahydrofolate + FAICAR  (cytosol)
   Genes: 60520_._3_._peg_._2935 and 60520_._3_._peg_._2935

19. 10-Formyltetrahydrofolate:5'-phosphoribosylglycinamide formyltransferase, EC 2.1.2.2
   10-Formyltetrahydrofolate + GAR <=> H+ + Tetrahydrofolate + N-Formyl-GAR  (cytosol)
   Genes: 60520_._3_._peg_._2936 or 60520_._3_._peg_._2936

20. 5'-Phosphoribosylformylglycinamide:L-glutamine amido-ligase (ADP-forming), EC 6.3.5.3
   H2O + ATP + L-Glutamine + N-Formyl-GAR => ADP + Phosphate + L-Glutamate + H+ + 5'-Phosphoribosylformylglycinamidine  (cytosol)
   Genes: 60520_._3_._peg_._2939 and 60520_._3_._peg_._2940 and 60520_._3_._peg_._2941

21. 2-(Formamido)-N1-(5-phosphoribosyl)acetamidine cyclo-ligase (ADP-forming), EC 6.3.3.1
   ATP + 5'-Phosphoribosylformylglycinamidine <=> ADP + Phosphate + H+ + AIR  (cytosol)
   Genes: 60520_._3_._peg_._2937 or 60520_._3_._peg_._2937

22. IMP 1,2-hydrolase (decyclizing), EC 2.1.2.3, 3.5.4.10
   H2O + IMP <=> FAICAR  (cytosol)
   Genes: 60520_._3_._peg_._2935 and 60520_._3_._peg_._2935

23. IMP:NAD+ oxidoreductase, EC 1.1.1.205
   H2O + NAD + IMP <=> NADH + H+ + XMP  (cytosol)
   Genes: 60520_._3_._peg_._1151

24. ATP:GMP phosphotransferase, EC 2.7.4.8
   ATP + H+ + GMP <=> ADP + GDP  (cytosol)
   Genes: 60520_._3_._peg_._2387 or 60520_._3_._peg_._2387

25. IMP:diphosphate phospho-D-ribosyltransferase, EC 2.4.2.8
   PRPP + HYXN => PPi + H+ + IMP  (cytosol)
   Genes: 60520_._3_._peg_._1706

26. XMP:pyrophosphate phosphoribosyltransferase, EC 2.4.2.22, 2.4.2.8
   PRPP + XAN => PPi + H+ + XMP  (cytosol)
   Genes: 60520_._3_._peg_._1706 or 60520_._3_._peg_._2016

27. Adenine aminohydrolase, EC 3.5.4.2
   H2O + H+ + Adenine => NH3 + HYXN  (cytosol)
   Genes: 60520_._3_._peg_._296

28. AMP:diphosphate phospho-D-ribosyltransferase, EC 2.4.2.7, 2.4.2.8
   PRPP + Adenine => PPi + AMP + H+  (cytosol)
   Genes: 60520_._3_._peg_._1312 or 60520_._3_._peg_._733

29. 5-phosphoribosylamine:diphosphate phospho-alpha-D-ribosyltransferase (glutamate-amidating), EC 2.4.2.14
   H2O + L-Glutamine + PRPP => PPi + L-Glutamate + H+ + 5-Phosphoribosylamine  (cytosol)
   Genes: 60520_._3_._peg_._2938 or 60520_._3_._peg_._2430

30. 5-Phospho-D-ribosylamine:glycine ligase (ADP-forming), EC 6.3.4.13
   ATP + Glycine + 5-Phosphoribosylamine => ADP + Phosphate + H+ + GAR  (cytosol)
   Genes: 60520_._3_._peg_._2934

31. ATP:GDP phosphotransferase, EC 2.7.4.6
   ATP + GDP <=> ADP + GTP  (cytosol)
   Genes: 60520_._3_._peg_._695

32. 1-(5-Phosphoribosyl)-5-amino-4-carboxyimidazole:L-aspartate ligase (ADP-forming), EC 6.3.2.6
   ATP + L-Aspartate + 5'-Phosphoribosyl-4-carboxy-5-aminoimidazole => ADP + Phosphate + H+ + SAICAR  (cytosol)
   Genes: 60520_._3_._peg_._2942 or 60520_._3_._peg_._2937

33. ATP:IDP phosphotransferase, EC 2.7.4.6
   ATP + IDP <=> ADP + ITP  (cytosol)
   Genes: 60520_._3_._peg_._695

34. ADPribose ribophosphohydrolase, EC 3.6.1.-, 3.6.1.13, 3.6.1.21
   H2O + ADPribose => AMP + 2 H+ + ribose-5-phosphate  (cytosol)
   Genes: 60520_._3_._peg_._1385

35. ATP:deoxyadenosine 5'-phosphotransferase, EC 2.7.1.76
   ATP + Deoxyadenosine <=> ADP + H+ + dAMP  (cytosol)
   Genes: (60520_._3_._peg_._1914 or 60520_._3_._peg_._767) and (60520_._3_._peg_._1914 or 60520_._3_._peg_._767)

36. ATP:dAMP phosphotransferase, EC 2.7.4.11, 2.7.4.3
   ATP + H+ + dAMP <=> ADP + dADP  (cytosol)
   Genes: 60520_._3_._peg_._1949

37. ATP:dADP phosphotransferase, EC 2.7.4.6
   ATP + dADP <=> ADP + dATP  (cytosol)
   Genes: 60520_._3_._peg_._695

38. 2'-Deoxyadenosine 5'-diphosphate:oxidized-thioredoxin 2'-oxidoreductase, EC 1.17.4.1
   ADP + trdrd => H2O + dADP + trdox  (cytosol)
   Genes: 60520_._3_._peg_._1430 and 60520_._3_._peg_._1431 and 60520_._3_._peg_._2898

39. ATP:GTP 3'-diphosphotransferase, EC 2.7.6.5
   ATP + GTP <=> AMP + 2 H+ + Guanosine 5'-triphosphate,3'-diphosphate  (cytosol)
   Genes: 60520_._3_._peg_._1615 or (60520_._3_._peg_._1417 or 60520_._3_._peg_._728)

40. 2',3'-Cyclic AMP 3'-nucleotidohydrolase, EC 3.1.4.16
   H2O + 2',3'-Cyclic AMP => H+ + 3'-AMP  (cytosol)
   Genes: 60520_._3_._peg_._60

41. 2',3'-Cyclic GMP 3'-nucleotidohydrolase, EC 3.1.4.16
   H2O + 2',3'-Cyclic GMP => H+ + Gp  (cytosol)
   Genes: 60520_._3_._peg_._60

42. ATP:adenosine 5'-phosphotransferase, EC 2.7.1.20, 2.7.1.74
   ATP + Adenosine <=> ADP + AMP + H+  (cytosol)
   Genes: 60520_._3_._peg_._960

43. 2'-Deoxyguanosine 5'-diphosphate:oxidized-thioredoxin 2'-oxidoreductase, EC 1.17.4.1
   GDP + trdrd => H2O + dGDP + trdox  (cytosol)
   Genes: 60520_._3_._peg_._1430 and 60520_._3_._peg_._1431 and 60520_._3_._peg_._2898

44. 5-Hydroxyisourate amidohydrolase, EC 3.5.2.17
   H2O + 5-Hydroxyisourate => H+ + 5-Hydroxy-2-oxo-4-ureido-2,5-dihydro-1H-imidazole-5-carboxylate  (cytosol)
   Genes: 60520_._3_._peg_._2923

45. rxn04457
   5-Hydroxy-2-oxo-4-ureido-2,5-dihydro-1H-imidazole-5-carboxylate => CO2 + (R)-Allantoin  (cytosol)

46. 2'-Deoxyadenosine 5'-triphosphate:oxydized-thioredoxin 2'-oxidoreductase, EC 1.17.4.2
   ATP + trdrd => H2O + dATP + trdox  (cytosol)
   Genes: 60520_._3_._peg_._340

Genes: 60520_._3_._peg_._1706, 60520_._3_._peg_._1031, 60520_._3_._peg_._1793, 60520_._3_._peg_._1080, 60520_._3_._peg_._587, 60520_._3_._peg_._1615, 60520_._3_._peg_._1078, 60520_._3_._peg_._1949, 60520_._3_._peg_._296, 60520_._3_._peg_._340, 60520_._3_._peg_._1914, 60520_._3_._peg_._767, 60520_._3_._peg_._2842, 60520_._3_._peg_._1312, 60520_._3_._peg_._733, 60520_._3_._peg_._2938, 60520_._3_._peg_._2430, 60520_._3_._peg_._695, 60520_._3_._peg_._1079, 60520_._3_._peg_._2387, 60520_._3_._peg_._2942, 60520_._3_._peg_._2937, 60520_._3_._peg_._2016, 60520_._3_._peg_._2935, 60520_._3_._peg_._1385, 60520_._3_._peg_._2934, 60520_._3_._peg_._1430, 60520_._3_._peg_._1431, 60520_._3_._peg_._2898, 60520_._3_._peg_._1417, 60520_._3_._peg_._728, 60520_._3_._peg_._60, 60520_._3_._peg_._1151, 60520_._3_._peg_._2939, 60520_._3_._peg_._2940, 60520_._3_._peg_._2941, 60520_._3_._peg_._960, 60520_._3_._peg_._2923, 60520_._3_._peg_._2936

Subsystem: Purine metabolism